546.470 (emmamglass/ProbioticsAndWomensHealth): D-Glutamine and D-glutamate metabolism
Organism: Citrobacter freundii
4 reactions and 8 genes.
The model file names no subsystems; reactions are grouped by the subsystem or pathway that their identifiers have in BiGG, VMH, KEGG or MetaCyc, so a group may be only a fragment of its pathway.
The model names genes by KEGG entries, such as cyo:CD187_22845. These are probably homologs, not this organism's own genes.

1. Glutamate Racemase (rxn00193_c), EC 5.1.1.3
   L-Glutamate <=> D-Glutamate  (cytosol)
   Genes: cyo:CD187_22845

2. UDP-N-acetylmuramoyl-L-alanine:D-glutamate ligase(ADP-forming) (rxn02008_c), EC 6.3.2.9
   UDP-N-acetylmuramoyl-L-alanine + ATP + D-Glutamate => UDP-N-acetylmuramoyl-L-alanyl-D-glutamate + ADP + Phosphate + H+  (cytosol)
   Genes: cpot:FOB25_07195

3. D-Glutamine amidohydrolase (rxn01153_c), EC 3.5.1.2, 3.5.1.35, 3.5.1.38
   D-Glutamine + H2O => NH3 + D-Glutamate  (cytosol)
   Genes: hht:F506_08165 or cbra:A6J81_04095 or cyo:CD187_16585 or fto:X557_09730

4. UDP-N-acetylmuramate:L-alanine ligase (ADP-forming) (rxn02286_c), EC 6.3.2.8
   ATP + L-Alanine + UDP-MurNAc => ADP + Phosphate + H+ + UDP-N-acetylmuramoyl-L-alanine  (cytosol)
   Genes: cyo:CD187_20070 or pbf:CFX0092_A0866

Genes: cyo:CD187_22845, hht:F506_08165, cbra:A6J81_04095, cyo:CD187_16585, fto:X557_09730, cpot:FOB25_07195, cyo:CD187_20070, pbf:CFX0092_A0866